Propanoate metabolism in an organism or community that the file does not name
Subsystem of iRC1080 (opencobra/m_model_collection), a genome-scale metabolic model of an organism or community that the file does not name. It holds 18 reactions and 13 genes.
The model file names no subsystems; reactions are grouped by the subsystem or pathway that their identifiers have in BiGG, VMH, KEGG or MetaCyc, so a group may be only a fragment of its pathway.

1. 1-aminocyclopropane-1-carboxylate aminohydrolase (isomerizing), chloroplast (ACCAHh), EC 3.5.99.7
   H2O + 1-Aminocyclopropane-1-carboxylate <-> Ammonium + 2-Oxobutanoate  (chloroplast)
   Genes: CRv4_Au5.s7.g13823.t1

2. propanoyl-CoA:formate C-propanoyltransferase, chloroplast (PCFPTh), EC 2.3.1, 2.3.1.54
   CoA + 2-Oxobutanoate -> Propanoyl-CoA + Formate  (chloroplast)
   Genes: CRv4_Au5.s1.g1862.t1

3. 1-aminocyclopropane-1-carboxylate aminohydrolase (isomerizing), mitochondria (ACCAHm), EC 3.5.99.7
   1-Aminocyclopropane-1-carboxylate + H2O <-> Ammonium + 2-Oxobutanoate  (mitochondria)
   Genes: CRv4_Au5.s7.g13823.t1

4. propanoyl-CoA:formate C-propanoyltransferase, mitochondria (PCFPTm), EC 2.3.1, 2.3.1.54
   CoA + 2-Oxobutanoate -> Formate + Propanoyl-CoA  (mitochondria)
   Genes: CRv4_Au5.s1.g1862.t1

5. Propanoyl-CoA:(acceptor) 2,3-oxidoreductase (PPCOAOm), EC 1.3.8.7
   FAD + Propanoyl-CoA <-> Propenoyl-CoA + FADH2  (mitochondria)
   Genes: CRv4_Au5.s11.g2419.t1 or CRv4_Au5.s16.g6569.t1

6. propionyladenylate:CoA propionyltransferase (PACPT)
   CoA + Propionyladenylate <-> AMP + H+ + Propanoyl-CoA  (mitochondria)
   Genes: CRv4_Au5.s7.g14502.t1

7. ATP:propanoate adenyltransferase (APAT)
   ATP + Propionate (n-C3:0) <-> Propionyladenylate + Diphosphate  (mitochondria)
   Genes: CRv4_Au5.s7.g14502.t1

8. ATP:propanoate phosphotransferase, chloroplast (APPTh), EC 2.7.2.15
   Propionate (n-C3:0) + ATP <-> Propanoyl phosphate + ADP  (chloroplast)
   Genes: CRv4_Au5.s17.g7241.t1 or CRv4_Au5.s9.g15407.t1

9. propanoyl-CoA:phosphate propanoyltransferase, chloroplast (PCPPTh), EC 2.3.1.222, 2.3.1.8
   Propanoyl phosphate + CoA -> Phosphate + Propanoyl-CoA  (chloroplast)
   Genes: CRv4_Au5.s17.g7027.t1 or CRv4_Au5.s9.g15405.t1

10. ATP:propanoate phosphotransferase, mitochondria (APPTm), EC 2.7.2.15
   ATP + Propionate (n-C3:0) <-> ADP + Propanoyl phosphate  (mitochondria)
   Genes: CRv4_Au5.s17.g7241.t1 or CRv4_Au5.s9.g15407.t1

11. propanoyl-CoA:phosphate propanoyltransferase, mitochondria (PCPPTm), EC 2.3.1.222, 2.3.1.8
   CoA + Propanoyl phosphate -> Propanoyl-CoA + Phosphate  (mitochondria)
   Genes: CRv4_Au5.s17.g7027.t1 or CRv4_Au5.s9.g15405.t1

12. malonyl-CoA decarboxylase (MCDC), EC 4.1.1.9
   Malonyl-CoA -> Acetyl-CoA + CO2  (cytosol)
   Genes: CRv4_Au5.s2.g9704.t1

13. 3-oxopropionyl-CoA:NAD+ oxidoreductase (OCDOR)
   Malonyl-CoA + NADPH + H+ <-> H2O + 3-oxopropionyl-CoA + NADP+  (cytosol)

14. 3-hydroxypropionyl-CoA:NADP+ oxidoreductase (HPCOR), EC 1.1.1.-
   NADPH + H+ + 3-oxopropionyl-CoA <-> 3-Hydroxypropionyl-CoA + NADP+  (cytosol)

15. 3-Hydroxypropionyl-CoA hydro-lyase (HPHL), EC 4.2.1.116, 4.2.1.17
   3-Hydroxypropionyl-CoA <-> H2O + Propenoyl-CoA  (cytosol)
   Genes: CRv4_Au5.s16.g6952.t1 or CRv4_Au5.s2.g8635.t1

16. propanoyl-CoA:NADP+ 2-oxidoreductase, nucleus (PCNOn), EC 1.3.1.-, 1.3.1.84
   NADP+ + Propanoyl-CoA <-> Propenoyl-CoA + H+ + NADPH  (nucleus)

17. Propanoate:CoA ligase (AMP-forming), chloroplast (PPACOALh), EC 6.2.1.17
   Propionate (n-C3:0) + CoA + ATP -> H+ + Propanoyl-CoA + Diphosphate + AMP  (chloroplast)
   Genes: CRv4_Au5.s23.g9903.t1

18. Propanoate:CoA ligase (AMP-forming), mitochondria (PPACOALm), EC 6.2.1.17
   CoA + ATP + Propionate (n-C3:0) -> Diphosphate + H+ + Propanoyl-CoA + AMP  (mitochondria)
   Genes: CRv4_Au5.s7.g14502.t1

Genes: CRv4_Au5.s11.g2419.t1, CRv4_Au5.s16.g6569.t1, CRv4_Au5.s7.g13823.t1, CRv4_Au5.s7.g14502.t1, CRv4_Au5.s17.g7241.t1, CRv4_Au5.s9.g15407.t1, CRv4_Au5.s16.g6952.t1, CRv4_Au5.s2.g8635.t1, CRv4_Au5.s2.g9704.t1, CRv4_Au5.s1.g1862.t1, CRv4_Au5.s17.g7027.t1, CRv4_Au5.s9.g15405.t1, CRv4_Au5.s23.g9903.t1